Metabolic pathways - Streptomyces collinus (part 5 of 9)
KEGG pathway sci01100
Organism: Streptomyces collinus (Prokaryotes > Bacteria > Actinomycetota > Streptomyces)
Genes are placed on KEGG's reference pathway by orthology. The organism may not use every step.
Only part of this genome's gene assignments is listed here.

## C1-unit interconversion, prokaryotes (module M00140, partly present)
3. 5,10-Methenyltetrahydrofolate <=> 10-Formyltetrahydrofolate. 5,10-Methenyltetrahydrofolate + H2O <=> 10-Formyltetrahydrofolate + H+ (R01655, EC 3.5.4.9). Catalysed by methylenetetrahydrofolate dehydrogenase (NADP+) / methenyltetrahydrofolate cyclohydrolase: B446_22615.
4. 10-Formyltetrahydrofolate <=> Tetrahydrofolate. Reaction R00943.

## Histidine degradation, histidine => N-formiminoglutamate => glutamate (module M00045, partly present)
1. L-Histidine <=> Urocanate. L-Histidine <=> Urocanate + Ammonia (R01168, EC 4.3.1.3). Catalysed by histidine ammonia-lyase: B446_15990, B446_23140.
2. Urocanate <=> 4-Imidazolone-5-propanoate. 4-Imidazolone-5-propanoate <=> Urocanate + H2O (R02914, EC 4.2.1.49). Catalysed by urocanate hydratase: B446_15955.
3. 4-Imidazolone-5-propanoate <=> N-Formimino-L-glutamate. 4-Imidazolone-5-propanoate + H2O <=> N-Formimino-L-glutamate (R02288, EC 3.5.2.7). Catalysed by imidazolonepropionase: B446_15940.
4. N-Formimino-L-glutamate <=> N-Formyl-L-glutamate. Reaction R02286.
5. N-Formyl-L-glutamate <=> L-Glutamate. Reaction R00525.

## Isoleucine biosynthesis, pyruvate => 2-oxobutanoate (module M00535, partly present)
1. Pyruvate <=> (R)-2-Methylmalate. Reaction R07399.
2. (R)-2-Methylmalate <=> 2-Methylmaleate. (R)-2-Methylmalate <=> 2-Methylmaleate + H2O (R03896, EC 4.2.1.35). Catalysed by 3-isopropylmalate/(R)-2-methylmalate dehydratase large subunit: B446_26070; 3-isopropylmalate/(R)-2-methylmalate dehydratase small subunit: leuD.
3. 2-Methylmaleate <=> D-erythro-3-Methylmalate. 2-Methylmaleate + H2O <=> D-erythro-3-Methylmalate (R03898, EC 4.2.1.35). Catalysed by 3-isopropylmalate/(R)-2-methylmalate dehydratase large subunit: B446_26070; 3-isopropylmalate/(R)-2-methylmalate dehydratase small subunit: leuD.
4. D-erythro-3-Methylmalate <=> 2-Oxobutanoate. 2-Oxobutanoate + CO2 + NADH + H+ <=> D-erythro-3-Methylmalate + NAD+ (R00994, EC 1.1.1.85). Catalysed by 3-isopropylmalate dehydrogenase: B446_25910.

## dTDP-D-forosamine biosynthesis (module M00802, partly present)
1. dTDP-4-oxo-6-deoxy-D-glucose <=> dTDP-3,4-dioxo-2,6-dideoxy-D-glucose. dTDP-4-oxo-6-deoxy-D-glucose <=> dTDP-3,4-dioxo-2,6-dideoxy-D-glucose + H2O (R05518, EC 4.2.1.159). Catalysed by dTDP-4-dehydro-6-deoxy-alpha-D-glucopyranose 2,3-dehydratase: B446_13490.
2. dTDP-3,4-dioxo-2,6-dideoxy-D-glucose <=> dTDP-4-oxo-2,6-dideoxy-D-glucose. dTDP-3,4-dioxo-2,6-dideoxy-D-glucose + NADPH + H+ <=> dTDP-4-oxo-2,6-dideoxy-D-glucose + NADP+ (R05526, EC 1.1.1.384). Catalysed by dTDP-3,4-didehydro-2,6-dideoxy-alpha-D-glucose 3-reductase: B446_13495.
3. dTDP-4-oxo-2,6-dideoxy-D-glucose <=> dTDP-4-oxo-2,3,6-trideoxy-D-glucose. dTDP-4-oxo-2,6-dideoxy-D-glucose + Reduced ferredoxin + H+ <=> dTDP-4-oxo-2,3,6-trideoxy-D-glucose + H2O + Oxidized ferredoxin (R08930, EC 4.2.1.164). Catalysed by dTDP-4-dehydro-2,6-dideoxy-D-glucose 3-dehydratase: B446_13485.
4. dTDP-4-oxo-2,3,6-trideoxy-D-glucose <=> dTDP-4-amino-2,3,4,6-tetradeoxy-D-glucose. Reaction R08931.
5. dTDP-4-amino-2,3,4,6-tetradeoxy-D-glucose <=> dTDP-D-forosamine. Reaction R08932.

## dTDP-L-Rha biosynthesis, Glc-1P => dTDP-L-Rha (module M00793, partly present)
1. D-Glucose 1-phosphate <=> dTDP-glucose. dTTP + D-Glucose 1-phosphate <=> Diphosphate + dTDP-glucose (R02328, EC 2.7.7.24). Catalysed by glucose-1-phosphate thymidylyltransferase: B446_13460.
2. dTDP-glucose <=> dTDP-4-oxo-6-deoxy-D-glucose. dTDP-glucose <=> dTDP-4-oxo-6-deoxy-D-glucose + H2O (R06513, EC 4.2.1.46). Catalysed by dTDP-glucose 4,6-dehydratase: B446_04900, B446_13465.
3. dTDP-4-oxo-6-deoxy-D-glucose <=> dTDP-4-dehydro-beta-L-rhamnose (R06514, EC 5.1.3.13). Catalysed by dTDP-4-dehydrorhamnose 3,5-epimerase: B446_32750.
4. dTDP-4-dehydro-beta-L-rhamnose <=> dTDP-L-rhamnose. Reaction R02777.

## Guanine ribonucleotide degradation, GMP => Urate (module M00959, partly present)
1. GMP <=> Guanosine. GMP + H2O <=> Guanosine + Orthophosphate (R01227, EC 3.1.3.5). Catalysed by 5'-nucleotidase: B446_18040; 5'-nucleotidase: B446_14945.
2. Guanosine <=> Guanine. Guanosine + Orthophosphate <=> Guanine + alpha-D-Ribose 1-phosphate (R02147, EC 2.4.2.1). Catalysed by purine-nucleoside phosphorylase: B446_23065; purine-nucleoside/S-methyl-5'-thioadenosine phosphorylase / adenosine deaminase: B446_10915.
3. Guanine <=> Xanthine. Reaction R01676.
4. Xanthine <=> Urate. Reaction R02103 (B446_31325, B446_31320, B446_31315), as in step 1 of module M00546.

## Thiamine salvage pathway, HMP/HET => TMP (module M00899, partly present)
1. 5-(2-Hydroxyethyl)-4-methylthiazole <=> 4-Methyl-5-(2-phosphooxyethyl)thiazole. Reaction R04448.
2. New starting compound: 4-Amino-5-hydroxymethyl-2-methylpyrimidine <=> 4-Amino-2-methyl-5-(phosphooxymethyl)pyrimidine. ATP + 4-Amino-5-hydroxymethyl-2-methylpyrimidine <=> ADP + 4-Amino-2-methyl-5-(phosphooxymethyl)pyrimidine (R03471, EC 2.7.1.49). Catalysed by hydroxymethylpyrimidine/phosphomethylpyrimidine kinase: B446_26130.
3. 4-Amino-2-methyl-5-(phosphooxymethyl)pyrimidine <=> 4-Amino-5-hydroxymethyl-2-methylpyrimidine diphosphate. Reaction R04509 (B446_26130), as in step 7 of module M00895.
4. 4-Amino-5-hydroxymethyl-2-methylpyrimidine diphosphate + 4-Methyl-5-(2-phosphooxyethyl)thiazole <=> Thiamin monophosphate. 4-Amino-5-hydroxymethyl-2-methylpyrimidine diphosphate + 4-Methyl-5-(2-phosphooxyethyl)thiazole <=> Diphosphate + Thiamin monophosphate (R03223, EC 2.5.1.3). Catalysed by thiamine-phosphate pyrophosphorylase: thiE.

## Polyamine biosynthesis, arginine => agmatine => putrescine => spermidine (module M00133, partly present)
1. L-Arginine <=> Agmatine. L-Arginine <=> Agmatine + CO2 (R00566, EC 4.1.1.19). Catalysed by arginine decarboxylase: B446_02400.
2. Agmatine <=> Putrescine. Reaction R01157.
3. New starting compound: S-Adenosyl-L-methionine <=> S-Adenosylmethioninamine. Reaction R00178.
4. S-Adenosylmethioninamine + Putrescine <=> Spermidine. S-Adenosylmethioninamine + Putrescine <=> 5'-Methylthioadenosine + Spermidine (R01920, EC 2.5.1.16). Catalysed by spermidine synthase: B446_19990.

## GABA biosynthesis, eukaryotes, putrescine => GABA (module M00135, partly present)
1. Putrescine <=> N-Acetylputrescine. Reaction R01156.
2. N-Acetylputrescine <=> N4-Acetylaminobutanal. N-Acetylputrescine + H2O + Oxygen <=> N4-Acetylaminobutanal + Ammonia + Hydrogen peroxide (R04025, EC 1.4.3.4). Catalysed by monoamine oxidase: B446_03215.
3. N4-Acetylaminobutanal <=> 4-Acetamidobutanoate. N4-Acetylaminobutanal + NAD+ + H2O <=> 4-Acetamidobutanoate + NADH + H+ (R05050, EC 1.2.1.3). Catalysed by aldehyde dehydrogenase (NAD+): B446_08860, B446_12175, B446_20630, B446_23045.
4. 4-Acetamidobutanoate <=> 4-Aminobutanoate. Reaction R01987.

## Assimilatory nitrate reduction, nitrate => ammonia (module M00531, partly present)
1. Nitrate <=> Nitrite. Nitrite + Acceptor + H2O <=> Nitrate + Reduced acceptor (R00798, EC 1.7.99.-). Catalysed by assimilatory nitrate reductase electron transfer subunit: B446_12765; assimilatory nitrate reductase catalytic subunit: B446_12740.
2. Nitrite <=> Ammonia. Ammonia + 3 NAD+ + 2 H2O <=> Nitrite + 3 NADH + 3 H+ (R00787, EC 1.7.1.15). Catalysed by nitrite reductase (NADH) large subunit: B446_12770; nitrite reductase (NADH) small subunit: B446_12775.

## Glycogen degradation, glycogen => glucose-6P (module M00855, partly present)
1. Starch <=> D-Glucose 1-phosphate. Starch + Orthophosphate <=> Amylose + D-Glucose 1-phosphate (R02111, EC 2.4.1.1). Catalysed by glycogen phosphorylase: B446_25505; 4-alpha-glucanotransferase: B446_14080.
2. D-Glucose 1-phosphate <=> D-Glucose 6-phosphate (R08639, EC 5.4.2.2). Catalysed by phosphoglucomutase: B446_03740.

## GDP-DDmanHep biosynthesis, sedoheptulose-7P => GDP-DDmanHep (module M01028, partly present)
1. Sedoheptulose 7-phosphate <=> D-glycero-alpha-D-manno-Heptose 7-phosphate (R09769, EC 5.3.1.28). Catalysed by D-sedoheptulose 7-phosphate isomerase: B446_04865.
2. D-glycero-alpha-D-manno-Heptose 7-phosphate <=> D-glycero-alpha-D-manno-Heptose 1,7-bisphosphate. Reaction R09770.
3. D-glycero-alpha-D-manno-Heptose 1,7-bisphosphate <=> D-glycero-alpha-D-manno-Heptose 1-phosphate. D-glycero-alpha-D-manno-Heptose 1,7-bisphosphate + H2O <=> D-glycero-alpha-D-manno-Heptose 1-phosphate + Orthophosphate (R09771, EC 3.1.3.83). Catalysed by D-glycero-D-manno-heptose 1,7-bisphosphate phosphatase: B446_04885.
4. D-glycero-alpha-D-manno-Heptose 1-phosphate <=> GDP-D-glycero-alpha-D-manno-heptose. Reaction R09772.

## Zeaxanthin biosynthesis, lycopene => beta-carotene => zeaxanthin (module M01045, partly present)
1. Lycopene <=> gamma-Carotene (R05341, EC 5.5.1.19). Catalysed by lycopene beta-cyclase: B446_02740.
2. gamma-Carotene <=> beta-Carotene (R03824, EC 5.5.1.19). Catalysed by lycopene beta-cyclase: B446_02740.
3. beta-Carotene => beta-Cryptoxanthin. Reaction R07558.
4. beta-Cryptoxanthin => Zeaxanthin. Reaction R07559.

## Further reactions
- Acetoacetyl-[acp] <=> (3R)-3-Hydroxybutanoyl-[acyl-carrier protein]. (3R)-3-Hydroxybutanoyl-[acyl-carrier protein] + NADP+ <=> Acetoacetyl-[acp] + NADPH + H+ (R04533, EC 1.1.1.100). Catalysed by 3-oxoacyl-[acyl-carrier protein] reductase: B446_06940, B446_09400, B446_09515, B446_23760, B446_26935, B446_29300.
- Butyryl-[acp] + Malonyl-[acyl-carrier protein] <=> 3-Oxohexanoyl-[acp]. Butyryl-[acp] + Malonyl-[acyl-carrier protein] <=> 3-Oxohexanoyl-[acp] + CO2 + Acyl-carrier protein (R04952, EC 2.3.1.179). Catalysed by 3-oxoacyl-[acyl-carrier-protein] synthase II: B446_12475, B446_23750.
- 3-Oxohexanoyl-[acp] <=> (3R)-3-Hydroxyhexanoyl-[acyl-carrier protein]. (3R)-3-Hydroxyhexanoyl-[acyl-carrier protein] + NADP+ <=> 3-Oxohexanoyl-[acp] + NADPH + H+ (R04953, EC 1.1.1.100). Catalysed by 3-oxoacyl-[acyl-carrier protein] reductase: B446_06940, B446_09400, B446_09515, B446_23760, B446_26935, B446_29300.
- Hexanoyl-[acp] + Malonyl-[acyl-carrier protein] <=> 3-Oxooctanoyl-[acp]. Hexanoyl-[acp] + Malonyl-[acyl-carrier protein] <=> 3-Oxooctanoyl-[acp] + CO2 + Acyl-carrier protein (R04957, EC 2.3.1.179). Catalysed by 3-oxoacyl-[acyl-carrier-protein] synthase II: B446_12475, B446_23750.
- 3-Oxooctanoyl-[acp] <=> (3R)-3-Hydroxyoctanoyl-[acyl-carrier protein]. (3R)-3-Hydroxyoctanoyl-[acyl-carrier protein] + NADP+ <=> 3-Oxooctanoyl-[acp] + NADPH + H+ (R04536, EC 1.1.1.100). Catalysed by 3-oxoacyl-[acyl-carrier protein] reductase: B446_06940, B446_09400, B446_09515, B446_23760, B446_26935, B446_29300.
- Octanoyl-[acp] + Malonyl-[acyl-carrier protein] <=> 3-Oxodecanoyl-[acp]. Octanoyl-[acp] + Malonyl-[acyl-carrier protein] <=> 3-Oxodecanoyl-[acp] + CO2 + Acyl-carrier protein (R04960, EC 2.3.1.179). Catalysed by 3-oxoacyl-[acyl-carrier-protein] synthase II: B446_12475, B446_23750.
- 3-Oxodecanoyl-[acp] <=> (3R)-3-Hydroxydecanoyl-[acyl-carrier protein]. (3R)-3-Hydroxydecanoyl-[acyl-carrier protein] + NADP+ <=> 3-Oxodecanoyl-[acp] + NADPH (R04534, EC 1.1.1.100). Catalysed by 3-oxoacyl-[acyl-carrier protein] reductase: B446_06940, B446_09400, B446_09515, B446_23760, B446_26935, B446_29300.
- Decanoyl-[acp] + Malonyl-[acyl-carrier protein] <=> 3-Oxododecanoyl-[acp]. Decanoyl-[acp] + Malonyl-[acyl-carrier protein] <=> 3-Oxododecanoyl-[acp] + CO2 + Acyl-carrier protein (R04963, EC 2.3.1.179). Catalysed by 3-oxoacyl-[acyl-carrier-protein] synthase II: B446_12475, B446_23750.
- 3-Oxododecanoyl-[acp] <=> (3R)-3-Hydroxydodecanoyl-[acyl-carrier protein]. (3R)-3-Hydroxydodecanoyl-[acyl-carrier protein] + NADP+ <=> 3-Oxododecanoyl-[acp] + NADPH + H+ (R04964, EC 1.1.1.100). Catalysed by 3-oxoacyl-[acyl-carrier protein] reductase: B446_06940, B446_09400, B446_09515, B446_23760, B446_26935, B446_29300.
- Dodecanoyl-[acyl-carrier protein] + Malonyl-[acyl-carrier protein] <=> 3-Oxotetradecanoyl-[acp]. Dodecanoyl-[acyl-carrier protein] + Malonyl-[acyl-carrier protein] <=> 3-Oxotetradecanoyl-[acp] + CO2 + Acyl-carrier protein (R04726, EC 2.3.1.179). Catalysed by 3-oxoacyl-[acyl-carrier-protein] synthase II: B446_12475, B446_23750.
- 3-Oxotetradecanoyl-[acp] <=> (3R)-3-Hydroxytetradecanoyl-[acyl-carrier protein]. (3R)-3-Hydroxytetradecanoyl-[acyl-carrier protein] + NADP+ <=> 3-Oxotetradecanoyl-[acp] + NADPH + H+ (R04566, EC 1.1.1.100). Catalysed by 3-oxoacyl-[acyl-carrier protein] reductase: B446_06940, B446_09400, B446_09515, B446_23760, B446_26935, B446_29300.
- Tetradecanoyl-[acp] + Malonyl-[acyl-carrier protein] <=> 3-Oxohexadecanoyl-[acp]. Tetradecanoyl-[acp] + Malonyl-[acyl-carrier protein] <=> 3-Oxohexadecanoyl-[acp] + CO2 + Acyl-carrier protein (R04968, EC 2.3.1.179). Catalysed by 3-oxoacyl-[acyl-carrier-protein] synthase II: B446_12475, B446_23750.
- 3-Oxohexadecanoyl-[acp] <=> (3R)-3-Hydroxypalmitoyl-[acyl-carrier protein]. (3R)-3-Hydroxypalmitoyl-[acyl-carrier protein] + NADP+ <=> 3-Oxohexadecanoyl-[acp] + NADPH + H+ (R04543, EC 1.1.1.100). Catalysed by 3-oxoacyl-[acyl-carrier protein] reductase: B446_06940, B446_09400, B446_09515, B446_23760, B446_26935, B446_29300.
- (25R)-3alpha,7alpha,12alpha-Trihydroxy-5beta-cholestan-26-oyl-CoA <=> (25S)-3alpha,7alpha,12alpha-Trihydroxy-5beta-cholestan-26-oyl-CoA (R08734, EC 5.1.99.4). Catalysed by alpha-methylacyl-CoA racemase: B446_30700.
- (25R)-3alpha,7alpha-Dihydroxy-5beta-cholestanoyl-CoA <=> (25S)-3alpha,7alpha-Dihydroxy-5beta-cholestanoyl-CoA (R08739, EC 5.1.99.4). Catalysed by alpha-methylacyl-CoA racemase: B446_30700.
- 3-Hydroxypropionyl-CoA <=> Propenoyl-CoA. 3-Hydroxypropionyl-CoA <=> Propenoyl-CoA + H2O (R03045, EC 4.2.1.17). Catalysed by enoyl-CoA hydratase: B446_25590; 3-hydroxyacyl-CoA dehydrogenase / enoyl-CoA hydratase / 3-hydroxybutyryl-CoA epimerase: B446_30710.
- Malonyl-CoA <=> 3,5,7,9,11,13,15-Heptaoxo-hexadecanoyl-[acp]. 8 Malonyl-CoA + Acyl-carrier protein <=> 3,5,7,9,11,13,15-Heptaoxo-hexadecanoyl-[acp] + 8 CO2 + 8 CoA (R09258, EC 2.3.1.-). Catalysed by minimal PKS ketosynthase (KS/KS alpha): B446_13320; minimal PKS chain-length factor (CLF/KS beta): B446_13325.
- 3,5,7,9,11,13,15-Heptaoxo-hexadecanoyl-[acp] <=> 7,9,12-Octaketide intermediate 1 (R09259). Catalysed by minimal PKS ketosynthase (KS/KS alpha): B446_13320; minimal PKS chain-length factor (CLF/KS beta): B446_13325.
- Malonamoyl-[acyl-carrier protein] + Malonyl-CoA <=> 18-Carbamoyl-3,5,7,9,11,13,15,17-octaoxooctadecanoyl-[acp]. Malonamoyl-[acyl-carrier protein] + 8 Malonyl-CoA <=> 18-Carbamoyl-3,5,7,9,11,13,15,17-octaoxooctadecanoyl-[acp] + 8 CO2 + 8 CoA (R11516, EC 2.3.1.260). Catalysed by minimal PKS ketosynthase (KS/KS alpha): B446_13320; minimal PKS chain-length factor (CLF/KS beta): B446_13325.
- Nonaketamide monocyclic intermediate <=> Nonaketamide tricyclic intermediate (R09188). Catalysed by cyclase: B446_13310.
- Malonyl-CoA <=> 3,5,7,9,11,13,15,17,19-Nonaoxo-eicosanoyl-[acp]. 10 Malonyl-CoA + Acyl-carrier protein <=> 3,5,7,9,11,13,15,17,19-Nonaoxo-eicosanoyl-[acp] + 10 CO2 + 10 CoA (R06643, EC 2.3.1.235, 2.3.1.-). Catalysed by minimal PKS ketosynthase (KS/KS alpha): B446_13320; minimal PKS chain-length factor (CLF/KS beta): B446_13325.
- 7,9,12-Decaketide intermediate 3 <=> Deoxynogalonate (R09325). Catalysed by cyclase: B446_13310.
- 7,12-Decaketide intermediate 1 <=> Decaketide tricyclic intermediate (R09350). Catalysed by cyclase: B446_13310.
- Long-chain trans-2-enoyl-[acyl-carrier protein] => Long-chain acyl-[acyl-carrier protein]. Long-chain acyl-[acyl-carrier protein] + NAD+ <=> Long-chain trans-2-enoyl-[acyl-carrier protein] + NADH + H+ (R13261, EC 1.3.1.118). Catalysed by meromycolic acid enoyl-[acyl-carrier protein] reductase: B446_09395, B446_27900.
- Very-long-chain trans-2-enoyl-[acyl-carrier protein] => Very-long-chain acyl-[acyl-carrier protein]. Very-long-chain acyl-[acyl-carrier protein] + NAD+ <=> Very-long-chain trans-2-enoyl-[acyl-carrier protein] + NADH + H+ (R13265, EC 1.3.1.118). Catalysed by meromycolic acid enoyl-[acyl-carrier protein] reductase: B446_09395, B446_27900.
- Ultra-long-chain mono-unsaturated trans-2-enoyl-[acyl-carrier protein] <=> Ultra-long-chain mono-unsaturated acyl-[acyl-carrier protein]. Ultra-long-chain mono-unsaturated acyl-[acyl-carrier protein] + NAD+ <=> Ultra-long-chain mono-unsaturated trans-2-enoyl-[acyl-carrier protein] + NADH + H+ (R13269, EC 1.3.1.118). Catalysed by meromycolic acid enoyl-[acyl-carrier protein] reductase: B446_09395, B446_27900.
- Ultra-long-chain di-unsaturated trans-2-enoyl-[acyl-carrier protein] <=> Ultra-long-chain di-unsaturated acyl-[acyl-carrier protein]. Ultra-long-chain di-unsaturated acyl-[acyl-carrier protein] + NAD+ <=> Ultra-long-chain di-unsaturated trans-2-enoyl-[acyl-carrier protein] + NADH + H+ (R13273, EC 1.3.1.118). Catalysed by meromycolic acid enoyl-[acyl-carrier protein] reductase: B446_09395, B446_27900.
- 2-Hydroxymuconate <=> gamma-Oxalocrotonate (R03966, EC 5.3.2.6). Catalysed by 4-oxalocrotonate tautomerase: B446_29090.
- 2-Hydroxy-5-methyl-cis,cis-muconate <=> 2-Oxo-5-methyl-cis-muconate (R05389, EC 5.3.2.6). Catalysed by 4-oxalocrotonate tautomerase: B446_29090.
- OPC8-CoA <=> trans-2-Enoyl-OPC8-CoA. OPC8-CoA + FAD <=> trans-2-Enoyl-OPC8-CoA + FADH2 (R07888, EC 1.3.3.6). Catalysed by acyl-CoA oxidase: B446_01125, B446_03465, B446_34170.
- 3-Oxo-OPC8-CoA <=> OPC6-CoA. OPC6-CoA + Acetyl-CoA <=> CoA + 3-Oxo-OPC8-CoA (R07891, EC 2.3.1.16). Catalysed by acetyl-CoA acyltransferase: B446_10585, B446_12245, B446_06875, B446_12110, B446_28260.
- OPC6-CoA <=> trans-2-Enoyl-OPC6-CoA. OPC6-CoA + FAD <=> trans-2-Enoyl-OPC6-CoA + FADH2 (R07892, EC 1.3.3.6). Catalysed by acyl-CoA oxidase: B446_01125, B446_03465, B446_34170.
- 3-Oxo-OPC6-CoA <=> OPC4-CoA. OPC4-CoA + Acetyl-CoA <=> CoA + 3-Oxo-OPC6-CoA (R07895, EC 2.3.1.16). Catalysed by acetyl-CoA acyltransferase: B446_10585, B446_12245, B446_06875, B446_12110, B446_28260.
- OPC4-CoA <=> trans-2-Enoyl-OPC4-CoA. OPC4-CoA + FAD <=> trans-2-Enoyl-OPC4-CoA + FADH2 (R07896, EC 1.3.3.6). Catalysed by acyl-CoA oxidase: B446_01125, B446_03465, B446_34170.
- 3-Oxo-OPC4-CoA <=> (+)-7-Isojasmonic acid CoA. (+)-7-Isojasmonic acid CoA + Acetyl-CoA <=> CoA + 3-Oxo-OPC4-CoA (R07899, EC 2.3.1.16). Catalysed by acetyl-CoA acyltransferase: B446_10585, B446_12245, B446_06875, B446_12110, B446_28260.
- (2S)-Ethylmalonyl-CoA <=> (2R)-Ethylmalonyl-CoA (R09979, EC 5.1.99.1). Catalysed by methylmalonyl-CoA/ethylmalonyl-CoA epimerase: B446_25305.
- (2R)-Ethylmalonyl-CoA <=> (2S)-Methylsuccinyl-CoA (R09292, EC 5.4.99.63). Catalysed by ethylmalonyl-CoA mutase: B446_29765.
- 2-Oxoglutarate <=> L-Glutamate. L-Glutamate + NADP+ + H2O <=> 2-Oxoglutarate + Ammonia + NADPH + H+ (R00248, EC 1.4.1.13, 1.4.1.3). Catalysed by glutamate dehydrogenase (NAD(P)+): B446_30915; glutamate synthase (NADPH) large chain: B446_10620; glutamate synthase (NADPH) small chain: B446_10305, gltD (B446_10615).
- D-Erythrose 4-phosphate + Glycerone phosphate <=> Sedoheptulose 1,7-bisphosphate. Sedoheptulose 1,7-bisphosphate <=> Glycerone phosphate + D-Erythrose 4-phosphate (R01829, EC 4.1.2.13). Catalysed by fructose-bisphosphate aldolase, class II: B446_05445, B446_20015.
- 5'-Methylthioadenosine <=> S-Methyl-5-thio-D-ribose 1-phosphate. 5'-Methylthioadenosine + Orthophosphate <=> Adenine + S-Methyl-5-thio-D-ribose 1-phosphate (R01402, EC 2.4.2.28). Catalysed by 5'-methylthioadenosine phosphorylase: B446_16530; purine-nucleoside/S-methyl-5'-thioadenosine phosphorylase / adenosine deaminase: B446_10915.
- S-Methyl-5-thio-D-ribose 1-phosphate <=> S-Methyl-5-thio-D-ribulose 1-phosphate (R04420, EC 5.3.1.23). Catalysed by methylthioribose-1-phosphate isomerase: B446_15655.
- trans-Anhydromevalonate 5-phosphate <=> Isopentenyl phosphate. trans-Anhydromevalonate 5-phosphate <=> Isopentenyl phosphate + CO2 (R12895, EC 4.1.1.126). Catalysed by flavin prenyltransferase: B446_21360.
- Chorismate <=> 2-Amino-2-deoxyisochorismate. 2-Amino-2-deoxyisochorismate + L-Glutamate <=> Chorismate + L-Glutamine (R08956, EC 2.6.1.86). Catalysed by 2-amino-4-deoxychorismate synthase: B446_11110.
- Dolichyl phosphate D-mannose + [Protein]-L-serine <=> (Man)1 (Ser/Thr)1. Dolichyl phosphate D-mannose + [Protein]-L-serine <=> Dolichyl phosphate + G13027 (R07620, EC 2.4.1.109). Catalysed by dolichyl-phosphate-mannose-protein mannosyltransferase: B446_16350.
- CTP + D-Ribitol 5-phosphate <=> CDP-ribitol. CTP + D-Ribitol 5-phosphate <=> Diphosphate + CDP-ribitol (R02921, EC 2.7.7.40). Catalysed by ribitol-5-phosphate 2-dehydrogenase (NADP+) / D-ribitol-5-phosphate cytidylyltransferase: B446_13640.
- D-Glycerate <=> 2-Phospho-D-glycerate. D-Glycerate + ATP <=> 2-Phospho-D-glycerate + ADP (R08572, EC 2.7.1.165). Catalysed by glycerate 2-kinase: B446_29735.
- N6-(L-1,3-Dicarboxypropyl)-L-lysine <=> L-Lysine. N6-(L-1,3-Dicarboxypropyl)-L-lysine + NAD+ + H2O <=> L-Lysine + 2-Oxoglutarate + NADH + H+ (R00715, EC 1.5.1.7). Catalysed by saccharopine dehydrogenase (NAD+, L-lysine forming): B446_30345.
- Pretetramid <=> 6-Methylpretetramide. S-Adenosyl-L-methionine + Pretetramid <=> S-Adenosyl-L-homocysteine + 6-Methylpretetramide (R09189, EC 2.1.1.-). Catalysed by C-methyltransferase: B446_17615.
- 6-Methylpretetramide <=> 4-Hydroxy-6-methylpretetramide. 6-Methylpretetramide + NADPH + Oxygen + H+ <=> 4-Hydroxy-6-methylpretetramide + NADP+ + H2O (R05463, EC 1.14.13.232). Catalysed by 6-methylpretetramide 4-monooxygenase: B446_13370.
- 4-Hydroxy-6-methylpretetramide <=> 4-Keto-anhydrotetracycline. 4-Hydroxy-6-methylpretetramide + NADPH + Oxygen + H+ <=> 4-Keto-anhydrotetracycline + NADP+ + H2O (R05462, EC 1.14.13.233). Catalysed by 6-methylpretetramide 4-monooxygenase / 4-hydroxy-6-methylpretetramide 12a-monooxygenase: B446_13470.
- 6-Methylpretetramide <=> 4-Keto-anhydrotetracycline. 6-Methylpretetramide + 2 NADPH + 2 H+ + 2 Oxygen <=> 4-Keto-anhydrotetracycline + 2 NADP+ + 2 H2O (R09190, EC 1.14.13.232, 1.14.13.233). Catalysed by 6-methylpretetramide 4-monooxygenase / 4-hydroxy-6-methylpretetramide 12a-monooxygenase: B446_13470.
- 2-Phosphoglycolate <=> Glycolate. 2-Phosphoglycolate + H2O <=> Glycolate + Orthophosphate (R01334, EC 3.1.3.18). Catalysed by phosphoglycolate phosphatase: B446_17365.
- Glycolate + Oxygen <=> Glyoxylate + Hydrogen peroxide (R00475, EC 1.1.3.15). Catalysed by glycolate dehydrogenase FAD-linked subunit: B446_15285.
- Malonyl-[acp] methyl ester <=> 3-Ketoglutaryl-[acp] methyl ester. Malonyl-[acp] methyl ester + Malonyl-[acyl-carrier protein] <=> 3-Ketoglutaryl-[acp] methyl ester + CO2 + Acyl-carrier protein (R10115, EC 2.3.1.179). Catalysed by 3-oxoacyl-[acyl-carrier-protein] synthase II: B446_12475, B446_23750.
- 3-Ketoglutaryl-[acp] methyl ester <=> 3-Hydroxyglutaryl-[acp] methyl ester. 3-Ketoglutaryl-[acp] methyl ester + NADPH + H+ <=> 3-Hydroxyglutaryl-[acp] methyl ester + NADP+ (R10116, EC 1.1.1.100). Catalysed by 3-oxoacyl-[acyl-carrier protein] reductase: B446_06940, B446_09400, B446_09515, B446_23760, B446_26935, B446_29300.
- Glutaryl-[acp] methyl ester <=> 3-Ketopimeloyl-[acp] methyl ester. Glutaryl-[acp] methyl ester + Malonyl-[acyl-carrier protein] <=> 3-Ketopimeloyl-[acp] methyl ester + CO2 + Acyl-carrier protein (R10119, EC 2.3.1.179). Catalysed by 3-oxoacyl-[acyl-carrier-protein] synthase II: B446_12475, B446_23750.
- 3-Ketopimeloyl-[acp] methyl ester <=> 3-Hydroxypimeloyl-[acp] methyl ester. 3-Ketopimeloyl-[acp] methyl ester + NADPH + H+ <=> 3-Hydroxypimeloyl-[acp] methyl ester + NADP+ (R10120, EC 1.1.1.100). Catalysed by 3-oxoacyl-[acyl-carrier protein] reductase: B446_06940, B446_09400, B446_09515, B446_23760, B446_26935, B446_29300.
- D-Ribulose 1-phosphate <=> Glycerone phosphate. D-Ribulose 1-phosphate <=> Glycerone phosphate + Glycolaldehyde (R12696, EC 4.1.2.17). Catalysed by L-fuculose-phosphate aldolase: B446_09580.
- Demethylmenaquinol <=> Menaquinol. Demethylmenaquinol + S-Adenosyl-L-methionine <=> Menaquinol + S-Adenosyl-L-homocysteine (R09736, EC 2.1.1.163). Catalysed by demethylmenaquinone methyltransferase / 2-methoxy-6-polyprenyl-1,4-benzoquinol methylase: ubiE (B446_21460).
- 4-Hydroxybenzoate + all-trans-Polyprenyl diphosphate <=> 4-Hydroxy-3-polyprenylbenzoate. all-trans-Polyprenyl diphosphate + 4-Hydroxybenzoate <=> 4-Hydroxy-3-polyprenylbenzoate + Diphosphate (R05000, EC 2.5.1.39). Catalysed by 4-hydroxybenzoate polyprenyltransferase: ubiA (B446_21355).
- 4-Hydroxy-3-polyprenylbenzoate <=> 2-Polyprenylphenol. 2-Polyprenylphenol + CO2 <=> 4-Hydroxy-3-polyprenylbenzoate (R04985, EC 4.1.1.98). Catalysed by 4-hydroxy-3-polyprenylbenzoate decarboxylase: B446_21350; flavin prenyltransferase: B446_21360.
- 2-Methoxy-6-all-trans-polyprenyl-1,4-benzoquinol <=> 5-Methoxy-2-methyl-3-(all-trans-polyprenyl)benzene-1,4-diol. S-Adenosyl-L-methionine + 2-Methoxy-6-all-trans-polyprenyl-1,4-benzoquinol <=> S-Adenosyl-L-homocysteine + 5-Methoxy-2-methyl-3-(all-trans-polyprenyl)benzene-1,4-diol (R09737, EC 2.1.1.201). Catalysed by demethylmenaquinone methyltransferase / 2-methoxy-6-polyprenyl-1,4-benzoquinol methylase: ubiE.
- UDP-glucose <=> UDP-glucuronate. UDP-glucose + H2O + 2 NAD+ <=> UDP-glucuronate + 2 NADH + 2 H+ (R00286, EC 1.1.1.22). Catalysed by UDPglucose 6-dehydrogenase: B446_15845.
- Xylitol <=> D-Xylulose. Xylitol + NAD+ <=> D-Xylulose + NADH + H+ (R01896, EC 1.1.1.14). Catalysed by L-iditol 2-dehydrogenase: B446_12545.
- D-Xylulose <=> D-Xylulose 5-phosphate. ATP + D-Xylulose <=> ADP + D-Xylulose 5-phosphate (R01639, EC 2.7.1.17). Catalysed by xylulokinase: B446_05965, B446_12695.
- trans-Cinnamate <=> cis-3-(3-Carboxyethenyl)-3,5-cyclohexadiene-1,2-diol. trans-Cinnamate + Oxygen + NADH + H+ <=> cis-3-(3-Carboxyethenyl)-3,5-cyclohexadiene-1,2-diol + NAD+ (R06783, EC 1.14.12.19). Catalysed by 3-phenylpropionate/trans-cinnamate dioxygenase ferredoxin reductase component: B446_11055, B446_12720, B446_13765.
- (Z)-But-2-ene-1,2,3-tricarboxylate <=> (2S,3R)-3-Hydroxybutane-1,2,3-tricarboxylate. (2S,3R)-3-Hydroxybutane-1,2,3-tricarboxylate <=> (Z)-But-2-ene-1,2,3-tricarboxylate + H2O (R04425, EC 4.2.1.99). Catalysed by aconitate hydratase A / 2-methylisocitrate dehydratase: B446_28170.
- GDP-mannose <=> GDP-L-galactose (R00889, EC 5.1.3.18). Catalysed by GDP-D-mannose 3', 5'-epimerase: B446_06205.
- Oxaloacetate <=> L-Aspartate. L-Aspartate + 2-Oxoglutarate <=> Oxaloacetate + L-Glutamate (R00355, EC 2.6.1.1). Catalysed by aspartate aminotransferase: B446_00945, B446_21945, B446_34345.
- Pyruvate <=> L-Alanine. L-Alanine + 2-Oxoglutarate <=> Pyruvate + L-Glutamate (R00258, EC 2.6.1.2). Catalysed by alanine-synthesizing transaminase: B446_23330, B446_29210.
- (6Z,9Z,12Z,15Z,18Z,21Z)-Tetracosahexaenoyl-CoA => (2E,6Z,9Z,12Z,15Z,18Z,21Z)-Tetracosaheptaenoyl-CoA. (6Z,9Z,12Z,15Z,18Z,21Z)-Tetracosahexaenoyl-CoA + Oxygen <=> (2E,6Z,9Z,12Z,15Z,18Z,21Z)-Tetracosaheptaenoyl-CoA + Hydrogen peroxide (R07934, EC 1.3.3.6). Catalysed by acyl-CoA oxidase: B446_01125, B446_03465, B446_34170.
- (6Z,9Z,12Z,15Z,18Z)-Tetracosapentaenoyl-CoA => (2E,6Z,9Z,12Z,15Z,18Z)-Tetracosahexaenoyl-CoA. (6Z,9Z,12Z,15Z,18Z)-Tetracosapentaenoyl-CoA + Oxygen <=> (2E,6Z,9Z,12Z,15Z,18Z)-Tetracosahexaenoyl-CoA + Hydrogen peroxide (R07950, EC 1.3.3.6). Catalysed by acyl-CoA oxidase: B446_01125, B446_03465, B446_34170.
- Anthraniloyl-CoA <=> 2-Methylquinolin-4-ol. Anthraniloyl-CoA + 2 Malonyl-CoA <=> 2-Methylquinolin-4-ol + 3 CO2 + 3 CoA (R12049, EC 2.3.1.-). Catalysed by acyl carrier protein: acpP (B446_12470).
- Indoleglycerol phosphate <=> Indole. Indoleglycerol phosphate <=> Indole + D-Glyceraldehyde 3-phosphate (R02340, EC 4.2.1.20). Catalysed by tryptophan synthase alpha chain: trpA; tryptophan synthase beta chain: B446_10680; tryptophan synthase beta chain: B446_00435, B446_34855.
- Acetate <=> Acetyl-CoA. ATP + Acetate + CoA <=> AMP + Diphosphate + Acetyl-CoA (R00235, EC 6.2.1.1). Catalysed by acetyl-CoA synthetase: B446_20425, B446_29110.
- 5,10-Methylenetetrahydrofolate <=> 5-Methyltetrahydrofolate. 5-Methyltetrahydrofolate + NAD+ <=> 5,10-Methylenetetrahydrofolate + NADH + H+ (R07168, EC 1.5.1.54). Catalysed by methylenetetrahydrofolate reductase (NADH): B446_11040, B446_29600.
- 2-Oxo-3-hydroxy-4-phosphobutanoate <=> O-Phospho-4-hydroxy-L-threonine. O-Phospho-4-hydroxy-L-threonine + 2-Oxoglutarate <=> 2-Oxo-3-hydroxy-4-phosphobutanoate + L-Glutamate (R05085, EC 2.6.1.52). Catalysed by phosphoserine aminotransferase: B446_17235.
- Pyridoxine phosphate <=> Pyridoxal phosphate. Pyridoxine phosphate + Oxygen <=> Hydrogen peroxide + Pyridoxal phosphate (R00278, EC 1.4.3.5). Catalysed by pyridoxamine 5'-phosphate oxidase: B446_16990, B446_17170.
- L-4-Hydroxyphenylglycine + L-Arginine + L-Serine <=> Nocardicin G. 5 ATP + 3 L-4-Hydroxyphenylglycine + L-Arginine + L-Serine + H2O <=> 5 AMP + 5 Diphosphate + Nocardicin G + L-4-Hydroxyphenylglycyl-L-arginine (R10880). Catalysed by MbtH protein: B446_01490, B446_01545, B446_23780, B446_33745, B446_33800.
- D-Galactonate <=> 2-Dehydro-3-deoxy-D-galactonate. D-Galactonate <=> 2-Dehydro-3-deoxy-D-galactonate + H2O (R03033, EC 4.2.1.6). Catalysed by galactonate dehydratase: B446_12540.
- O-Phospho-L-serine <=> N-[(2S)-2-Amino-2-carboxyethyl]-L-glutamate. O-Phospho-L-serine + L-Glutamate <=> N-[(2S)-2-Amino-2-carboxyethyl]-L-glutamate + Orthophosphate (R11705, EC 2.5.1.140). Catalysed by N-(2-amino-2-carboxyethyl)-L-glutamate synthase: B446_06140, B446_23740.
- Phosphoenolpyruvate <=> 3-Phosphonopyruvate (R00661, EC 5.4.2.9). Catalysed by phosphoenolpyruvate phosphomutase: B446_27570.
- Thiamin monophosphate <=> Thiamine. Thiamin monophosphate + H2O <=> Thiamine + Orthophosphate (R02135, EC 3.1.3.100). Catalysed by ribosome biogenesis GTPase / thiamine phosphate phosphatase: B446_24555, B446_28885.
- 2-trans,6-trans-Farnesal <=> Farnesoic acid. 2-trans,6-trans-Farnesal + NAD+ + H2O <=> Farnesoic acid + NADH + H+ (R08146, EC 1.2.1.3). Catalysed by aldehyde dehydrogenase (NAD+): B446_08860, B446_12175, B446_20630, B446_23045.
